One subsystem of Path2Models BMID000000140254, a genome-scale metabolic model of Halobacterium salinarum (strain ATCC 700922 / JCM 11081 / NRC-1): 1 reaction and 1 gene.
The model assigns no subsystems; reactions are grouped by the KEGG pathway of their KEGG reaction, so a group may be only a fragment of its pathway. Arrows are two-way because the pipeline did not curate directions.

reaction | equation | compartment | EC | gene rule | PMID
Acetyl-CoA:carbon-dioxide ligase (ADP-forming) | H(+) + malonyl-CoA(5-) + ADP + phosphate ⇌ acetyl-CoA(4-) + ATP + bicarbonate | intracellular | 6.4.1.2 | VNG_RS05955 | -

Subsystem: Aflatoxin biosynthesis